Galactose metabolism - Bifidobacterium adolescentis JCM 19861
KEGG pathway bfj00052
Organism: Bifidobacterium adolescentis JCM 19861 (Prokaryotes > Bacteria > Actinomycetota > Bifidobacterium)
Derived from the reference map by orthology, which does not show that the pathway is active here.
Class: Metabolism > Carbohydrate metabolism

[Galactose degradation, Leloir pathway, galactose => alpha-D-glucose-1P (module M00632, complete in this genome)]
1. D-Galactose <=> alpha-D-Galactose (R10619, EC 5.1.3.3). Catalysed by aldose 1-epimerase: B19861_13040.
2. alpha-D-Galactose => alpha-D-Galactose 1-phosphate. ATP + alpha-D-Galactose <=> ADP + alpha-D-Galactose 1-phosphate (R01092, EC 2.7.1.6). Catalysed by galactokinase: galK (B19861_15760).
3. alpha-D-Galactose 1-phosphate + UDP-glucose <=> UDP-alpha-D-galactose + D-Glucose 1-phosphate. UDP-glucose + alpha-D-Galactose 1-phosphate <=> D-Glucose 1-phosphate + UDP-alpha-D-galactose (R00955, EC 2.7.7.12). Catalysed by UDPglucose--hexose-1-phosphate uridylyltransferase: galT (B19861_15770).
4. UDP-alpha-D-galactose <=> UDP-glucose. UDP-glucose <=> UDP-alpha-D-galactose (R00291, EC 5.1.3.2). Catalysed by UDP-glucose 4-epimerase: galE (B19861_03860).

[Further reactions]
- UDP-alpha-D-galactose <=> UDP-alpha-D-galactofuranose (R00505, EC 5.4.99.9). Catalysed by UDP-galactopyranose mutase: glf (B19861_01510).
- D-Galactose <=> D-Tagatose (R13545, EC 5.3.1.4). Catalysed by L-arabinose isomerase: araA (B19861_16450).
- Lactose => alpha-D-Glucose + D-Galactose. Lactose + H2O <=> alpha-D-Glucose + D-Galactose (R01678, EC 3.2.1.23). Catalysed by beta-galactosidase: B19861_18220.
- Galactan => D-Galactose. Galactan + H2O <=> D-Galactose + Galactan (R01105, EC 3.2.1.23). Catalysed by beta-galactosidase: B19861_18220; beta-galactosidase: B19861_04190, B19861_15090, B19861_16390.
- alpha-D-Galactosyl-(1->3)-1D-myo-inositol <=> D-Galactose + myo-Inositol. alpha-D-Galactosyl-(1->3)-1D-myo-inositol + H2O <=> myo-Inositol + D-Galactose (R01194, EC 3.2.1.22). Catalysed by alpha-galactosidase: B19861_17590, B19861_18140.
- Raffinose => Sucrose. Raffinose + H2O <=> D-Galactose + Sucrose (R01103, EC 3.2.1.22). Catalysed by alpha-galactosidase: B19861_17590, B19861_18140.
- Sucrose => D-Glucose + D-Fructose. Sucrose + H2O <=> D-Fructose + D-Glucose (R00801, EC 3.2.1.10, 3.2.1.20, 3.2.1.26). Catalysed by oligo-1,6-glucosidase: B19861_18090, B19861_18430; alpha-glucosidase: B19861_04350, B19861_11570, B19861_17970; beta-fructofuranosidase: B19861_14550, B19861_15700.
- Raffinose => Melibiose. Raffinose + H2O <=> Melibiose + D-Fructose (R02410, EC 3.2.1.26). Catalysed by beta-fructofuranosidase: B19861_14550, B19861_15700.
- Melibiose => D-Galactose + D-Glucose. Melibiose + H2O <=> D-Galactose + D-Glucose (R01101, EC 3.2.1.22). Catalysed by alpha-galactosidase: B19861_17590, B19861_18140.
- Stachyose => D-Galactose + Raffinose. Stachyose + H2O <=> Raffinose + D-Galactose (R03634, EC 3.2.1.22). Catalysed by alpha-galactosidase: B19861_17590, B19861_18140.
- Stachyose => D-Gal alpha 1->6D-Gal alpha 1->6D-Glucose. Stachyose + H2O <=> D-Gal alpha 1->6D-Gal alpha 1->6D-Glucose + D-Fructose (R03635, EC 3.2.1.26). Catalysed by beta-fructofuranosidase: B19861_14550, B19861_15700.
- D-Gal alpha 1->6D-Gal alpha 1->6D-Glucose => Melibiose + D-Galactose. D-Gal alpha 1->6D-Gal alpha 1->6D-Glucose + H2O <=> D-Galactose + Melibiose (R05549, EC 3.2.1.22). Catalysed by alpha-galactosidase: B19861_17590, B19861_18140.
- D-Glucose 1-phosphate <=> UDP-glucose. UTP + D-Glucose 1-phosphate <=> Diphosphate + UDP-glucose (R00289, EC 2.7.7.9). Catalysed by UTP--glucose-1-phosphate uridylyltransferase: B19861_08980.
- D-Glucose 1-phosphate <=> alpha-D-Glucose 6-phosphate (R00959, EC 5.4.2.2). Catalysed by phosphoglucomutase: pgm (B19861_03600).
- 3-beta-D-Galactosyl-sn-glycerol <=> Glycerol + D-Galactose. 3-beta-D-Galactosyl-sn-glycerol + H2O <=> D-Galactose + Glycerol (R01104, EC 3.2.1.22). Catalysed by alpha-galactosidase: B19861_17590, B19861_18140.
- Epimelibiose <=> D-Mannose + D-Galactose. Epimelibiose + H2O <=> D-Mannose + D-Galactose (R01329, EC 3.2.1.22). Catalysed by alpha-galactosidase: B19861_17590, B19861_18140.
- Melibiitol <=> D-Sorbitol + D-Galactose. Melibiitol + H2O <=> D-Sorbitol + D-Galactose (R02926, EC 3.2.1.22). Catalysed by alpha-galactosidase: B19861_17590, B19861_18140.

[Modules complete in this genome]
- Galactose degradation, Leloir pathway, galactose => alpha-D-glucose-1P (M00632)
- UDP-Gal biosynthesis, Gal => UDP-Gal (M00554)
- UDP-Galf biosynthesis, UDP-Glc => UDP-Galf (M01004)
